Path2Models BMID000000142430: Isoquinoline alkaloid biosynthesis
Organism: Helicobacter pylori OK310
2 reactions and 1 gene.
The model assigns no subsystems; reactions are grouped by the KEGG pathway of their KEGG reaction, so a group may be only a fragment of its pathway. Arrows are two-way because the pipeline did not curate directions.

1. L-tyrosine:2-oxoglutarate aminotransferase, EC 2.6.1.1, 2.6.1.5, 2.6.1.57, 2.6.1.9
   2-oxoglutarate + L-tyrosine zwitterion ⇌ 3-(4-hydroxyphenyl)pyruvate + L-glutamate  (intracellular)
   Genes: HPOK310_0664

2. L-Tyrosine:oxygen oxidoreductase (deaminating), EC 1.4.3.2
   H(+) + H2O + dioxygen + L-tyrosine zwitterion ⇌ H(+) + NH4(+) + 3-(4-hydroxyphenyl)pyruvate + hydrogen peroxide  (intracellular)
   Genes: HPOK310_0664